Organism: Saccharomyces cerevisiae
Category: Metabolite Pathway / Metabolic

## Description
The biosynthesis of cardiolipin (CL) begins in the endoplasmic reticulum. Glycerone phosphate interacts with an NADPH resulting in the release of NADP and glycerol 3-phosphate. Glycerol 3-phosphate reacts with glycerol-3-phosphate O-acyltransferase resulting in the release of 1-acyl-sn-glycerol 3-phosphate (lysophosphatidic acid or LysoPA). The resulting compound reacts with an acyl-CoA via lysophosphatidate acyltransferase, resulting in the release of a phosphatidic acid (PA or 1,2-diacyl-sn-glycerol 3-phosphate). Phosphatidic acid is transported to the mitochondrial outer membrane. Once in, it gets transported into the mitochondrial inner membrane. The phosphatidic acid reacts with cytidine triphosphate through a phosphatidate cytidyltransferase resulting in the release of a CDP-diacylglycerol (CDP-DG). The resulting compound reacts with a glycerol 3-phosphate through a CDP-diacylglycerol-glycerol-3-phosphate 3-phosphatidyltransferase resulting in the release of cytidine monophosphate and phosphatidylglycerophosphate (PGP). PGP reacts with phosphatidylglycerophosphatase GEP4 resulting in the release of phosphatidylglycerol (PG). PG reacts with a CDP-DG through a cardiolipin synthase resulting in the release of CL and cytidine monophosphate. Cardiolipin remodelling begins with the removal of an acyl chain to form 1-monolysocardiolipin (1-MLCL) via the lipase Cld1p. This is followed by the enzyme Taz1p transferring an acyl chain from a phospholipid (e.g. phosphatidylcholine) to reform cardiolipin.

## Reactions
1. Hydrogen Ion + Glycerone phosphate + NADPH => NADP + Glycerol 3-phosphate
2. (2E)-Hexadecenoyl-CoA + Glycerol 3-phosphate => Coenzyme A + 1-palmitoylglycerol 3-phosphate; enzyme: Glycerol-3-phosphate O-acyltransferase (GPT2, SCT1)
3. Palmityl-CoA + 1-palmitoylglycerol 3-phosphate => Coenzyme A + PA(14:1(11Z)/14:1(11Z)); enzyme: oleoyl-CoA: lysophosphatidate acyltransferase (LOA1, ALE1, TGL4, SLC1, TGL5)
4. Transport: PA(14:1(11Z)/14:1(11Z)) [Mitochondrial Outer Membrane] => PA(14:1(11Z)/14:1(11Z)) [Inner Membrane]; transporter: Ups1/Mdm35p heterodimer (UPS1, MDM35)
5. Transport: PA(14:1(11Z)/14:1(11Z)) [Endoplasmic Reticulum] => PA(14:1(11Z)/14:1(11Z)) [Mitochondrial Outer Membrane]; transporter: ERMES COMPLEX (MMM1, MDM12, MDM10, MDM34)
6. Cytidine triphosphate + PA(14:1(11Z)/14:1(11Z)) + Hydrogen Ion => Pyrophosphate + CDP-DG(14:1(11Z)/14:1(11Z)); enzyme: Phosphatidate cytidylyltransferase (CDS1, TAM41); EC 2.7.7.41
7. CDP-DG(14:1(11Z)/14:1(11Z)) + Glycerol 3-phosphate => Cytidine monophosphate + PGP(16:0/16:0) + Hydrogen Ion; enzyme: CDP-diacylglycerol--glycerol-3-phosphate 3-phosphatidyltransferase (PGS1); EC 2.7.8.5
8. Water + PGP(16:0/16:0) => PG(16:0/16:0) + Phosphate; enzyme: Phosphatidylglycerophosphatase GEP4, mitochondrial (GEP4); EC 3.1.3.27
9. PG(16:0/16:0) + CDP-DG(16:1(9Z)/24:1(9Z)) => Cytidine monophosphate + Hydrogen Ion + CL(14:1(11Z)/14:1(11Z)/16:1(9Z)/24:1(9Z)); enzyme: Cardiolipin synthase (CMP-forming) (CRD1); EC 2.7.8.41
10. CL(14:1(11Z)/14:1(11Z)/16:1(9Z)/24:1(9Z)) => CL(14:1(11Z)/14:1(11Z)/16:1(9Z)/24:1(9Z)) (the change is not specified)
11. CL(14:1(11Z)/14:1(11Z)/16:1(9Z)/24:1(9Z)) => 1-MLCL(0:0/16:0/16:0/16:0); enzyme: lipase Cldp1 (CENPK1137D_3078)
12. 1-MLCL(0:0/16:0/16:0/16:0) => 2-MLCL(16:0/16:0/16:0/0:0)
13. 2-MLCL(16:0/16:0/16:0/0:0) => 2-MLCL(16:0/16:0/16:0/0:0) (the change is not specified)
14. 2-MLCL(16:0/16:0/16:0/0:0) => CL(14:1(11Z)/14:1(11Z)/16:1(9Z)/24:1(9Z)); enzyme: transacylase Taz1p (CENPK1137D_1833)

## Proteins
Glycerol-3-phosphate O-acyltransferase 2 (GPT2, P36148); Glycerol-3-phosphate O-acyltransferase 1 (SCT1, P32784); acyl-CoA:lyso-phospholipid acyltransferase (ALE1, Q08548); Probable 1-acyl-sn-glycerol-3-phosphate acyltransferase (SLC1, P33333); Lipase 4 (TGL4, P36165); Lysophosphatidic acid:oleoyl-CoA acyltransferase 1 (LOA1, Q06508); Lipase 5 (TGL5, Q12043); CDP-diacylglycerol--glycerol-3-phosphate 3-phosphatidyltransferase (PGS1, P25578); Phosphatidate cytidylyltransferase, mitochondrial (TAM41, P53230); Phosphatidylglycerophosphatase GEP4, mitochondrial (GEP4, P38812); Protein UPS1, mitochondrial (UPS1, Q05776); Mitochondrial distribution and morphology protein 34 (MDM34, P53083); Phosphatidate cytidylyltransferase (CDS1, P38221); Mitochondrial distribution and morphology protein 35 (MDM35, O60200); Maintenance of mitochondrial morphology protein 1 (MMM1, P41800); Mitochondrial distribution and morphology protein 10 (MDM10, P18409); Mitochondrial distribution and morphology protein 12 (MDM12, Q92328); Cardiolipin synthase (CMP-forming) (CRD1, Q07560); lipase Cldp1 (CENPK1137D_3078, N1P9W4); transacylase Taz1p (CENPK1137D_1833, N1NWI7)

## Metabolites
(2E)-Hexadecenoyl-CoA; 1-MLCL(0:0/16:0/16:0/16:0); 1-palmitoylglycerol 3-phosphate; 2-MLCL(16:0/16:0/16:0/0:0); CDP-DG(14:1(11Z)/14:1(11Z)); CDP-DG(16:1(9Z)/24:1(9Z)); CL(14:1(11Z)/14:1(11Z)/16:1(9Z)/24:1(9Z)); Coenzyme A; Cytidine monophosphate; Cytidine triphosphate; Glycerol 3-phosphate; Glycerone phosphate; Hydrogen Ion; NADP; NADPH; PA(14:1(11Z)/14:1(11Z)); PG(16:0/16:0); PGP(16:0/16:0); Palmityl-CoA; Phosphate; Pyrophosphate; Water

## References
PMID 8196651, PMID 7961476, PMID 15210723, PMID 7476212, PMID 8789261, PMID 9169874, PMID 11544256, PMID 8196765, PMID 24374639, PMID 7608137, PMID 1332308, PMID 8972579, PMID 8203164

Pathway: Cardiolipin Biosynthesis CL(14:1(11Z)/14:1(11Z)/16:1(9Z)/24:1(9Z)) (SMP0008579, PW009437)